Beta-alanine metabolism in Escherichia coli KTE112
Subsystem of AGORA2 Escherichia coli KTE112, a genome-scale metabolic model of Escherichia coli KTE112, version 2.01. It holds 8 reactions and 18 genes.

1. Aminobutyraldehyde Dehydrogenase (ABUTD), EC 1.2.1.-, 1.2.1.19, 1.2.1.3
   4-Aminobutanal + H2O + NAD+ -> 4-Aminobutanoate + 2 H+ + NADH  (cytosol)
   Genes: (WP_001625177.1 or WP_000153502.1 or WP_001359414.1 or WP_001075665.1) or WIC_RS16795 or (WP_001625573.1 or WIC_RS06180 or WP_000799956.1) or WIC_RS16925
   Rhea 19108; KEGG R02549; MetaNetX MNXR95191

2. 4-Aminobutyraldehyde:nad[c]+ oxidoreductase (ABUTR), EC 1.2.1.3
   4-Aminobutanal + H2O + NADP+ <-> 4-Aminobutanoate + 2 H+ + NADPH  (cytosol)
   Genes: WP_001625177.1 or WP_000153502.1 or WP_001075665.1 or WP_001359414.1
   MetaNetX MNXR14923

3. Aspartate 1-Decarboxylase (ASP1DC), EC 4.1.1.11, 4.1.1.15
   L-aspartate + H+ -> beta-alanine + CO2  (cytosol)
   Genes: 1169376.3.168.peg
   Rhea 19500; KEGG R00489; MetaNetX MNXR96077

4. beta-Alanyl-N(pai)-methyl-L-histidine hydrolase (BAMHH)
   Anserine + H2O <-> 3-Methylhistidine + beta-alanine  (cytosol)
   Genes: WP_000444583.1

5. N-(D-1-carboxyethyl)-beta-alanine:NAD+ oxidoreductase(beta-alanine-forming) (CEBALAOR)
   beta-Alanopine + H2O + NAD+ <-> beta-alanine + H+ + NADH + Pyruvate  (cytosol)
   Genes: WIC_RS0124740 or WP_001487721.1

6. N-Acetyl-beta-alanine amidohydrolase (NABALAAH)
   H2O + N-Acetyl-beta-alanine <-> Acetate + beta-alanine  (cytosol)
   Genes: WIC_RS21030 or WP_000271153.1 or WP_001626035.1

7. beta-Alanyl-CoA cmmonia-lyase (BACOAAL)
   beta-Alanyl-CoA <-> H+ + Ammonium + acryloyl-CoA(4-)  (cytosol)
   Genes: WIC_RS03355 or WP_001230071.1

8. Beta-Aminopropion Aldehyde:NAD+ Oxidoreductase (BAMPPALDOX)
   beta-Aminopropion aldehyde + H2O + NAD+ -> beta-alanine + 2 H+ + NADH  (cytosol)
   Genes: (WP_001359414.1 or WP_001075665.1 or WP_000153502.1 or WP_001625177.1) or WIC_RS16925
   MetaNetX MNXR95891

Genes: WP_001625177.1, WP_000153502.1, WP_001359414.1, WP_001075665.1, WIC_RS16795, WP_001625573.1, WIC_RS06180, WP_000799956.1, WIC_RS16925, 1169376.3.168.peg, WIC_RS03355, WP_001230071.1, WP_000444583.1, WIC_RS0124740, WP_001487721.1, WIC_RS21030, WP_000271153.1, WP_001626035.1